AGORA2 Leuconostoc citreum KM20: Glutamate metabolism
Organism: Leuconostoc citreum KM20
3 reactions and 3 genes.
Reactions are grouped by the subsystem they have in other AGORA2 strains.

1. glutamate racemase (GLUR), EC 5.1.1.3
   D-Glutamate <-> L-glutamate  (cytoplasm)
   Genes: LCK_RS06305

2. Glutamine Synthetase (GLNS), EC 6.3.1.2
   ATP + L-glutamate + Ammonium -> ADP + L-glutamine + H+ + phosphate  (cytoplasm)
   Genes: LCK_RS05755

3. L-Glutamate:NADP+ oxidoreductase (transaminating) (GLUOX), EC 1.4.1.13
   2 L-glutamate + NADP+ <-> 2-Oxoglutarate + L-glutamine + H+ + NADPH  (cytoplasm)
   Genes: unknown gene and LCK_RS06525